Chlorocyclohexane and chlorobenzene degradation in Acidimicrobium ferrooxidans (strain DSM 10331 / JCM 15462 / NBRC 103882 / ICP)
Subsystem of Path2Models BMID000000141888, a genome-scale metabolic model of Acidimicrobium ferrooxidans (strain DSM 10331 / JCM 15462 / NBRC 103882 / ICP). It holds 7 reactions and 5 genes.
The model assigns no subsystems; reactions are grouped by the KEGG pathway of their KEGG reaction, so a group may be only a fragment of its pathway. Arrows are two-way because the pipeline did not curate directions.

- H2O + trans-dienelactone <=> H(+) + maleylacetate in the intracellular. 4-carboxymethylenebut-2-en-4-olide lactonohydrolase (EC 3.1.1.45), encoded by Afer_0185 or Afer_1783 or MetaCyc_GHMR_192_MONOMER or MetaCyc_GHMR_1825_MONOMER.
- H2O + 4-carboxylatomethylenebut-2-en-4-olide <=> H(+) + maleylacetate in the intracellular. 4-Carboxymethylenebut-2-en-4-olide lactonohydrolase (EC 3.1.1.45), encoded by Afer_0185 or Afer_1783 or MetaCyc_GHMR_192_MONOMER or MetaCyc_GHMR_1825_MONOMER.
- H2O + 2,5-dichloro-trans-dienelactone <=> H(+) + 2,5-dichloro-4-oxohex-2-enedioate(2-) in the intracellular. 4-carboxymethylenebut-2-en-4-olide lactonohydrolase (EC 3.1.1.45), encoded by Afer_0185 or Afer_1783.
- H(+) + NADH(2-) + benzene + dioxygen <=> cis-1,2-dihydrobenzene-1,2-diol + NAD(+) in the intracellular. benzene,NADH:oxygene 1,2-oxidoreductase (EC 1.14.12.3), encoded by Afer_0562.
- H2O + cis-2-chloro-4-carboxylatomethylenebut-2-en-1,4-olide <=> H(+) + 2-chloromaleylacetate in the intracellular. R05511 (EC 3.1.1.45), encoded by Afer_0185 or Afer_1783.
- H2O + protoanemonin <=> H(+) + cis-Acetylacrylate in the intracellular. Protoanemonin lactonohydrolase (EC 3.1.1.45), encoded by Afer_0185 or Afer_1783.
- H2O + 2,3,5-Trichlorodienelactone <=> H(+) + 2,3,5-trichloromaleylacetic acid in the intracellular. 2,3,5-trichlorodienelactone lactonohydrolase (EC 3.1.1.45), encoded by Afer_0185 or Afer_1783.

Genes: Afer_0185, Afer_1783, MetaCyc_GHMR_192_MONOMER, MetaCyc_GHMR_1825_MONOMER, Afer_0562